Model Exported from COBRA Toolbox (hongzhonglu/yeast_GEM_multi_omics_analysis): Arachidonic acid metabolism
Organism: Saccharomyces cerevisiae S288C
6 reactions and 1 gene.

1. leukotriene A4 hydrolase
   H2O + leukotriene A4 <-> (5S,6S)-di-HETE  (cytoplasm)
   Genes: LAP2

2. leukotriene A4 hydrolase
   H2O + leukotriene A4 <-> (5S,6S)-di-HETE  (cytoplasm)
   Genes: LAP2

3. leukotriene A4 hydrolase
   H2O + leukotriene A4 <-> Delta(6)-trans,Delta(8)-cis-leukotriene B4  (cytoplasm)
   Genes: LAP2

4. leukotriene A4 hydrolase
   H2O + leukotriene A4 <-> Delta(6)-trans,Delta(8)-cis-leukotriene B4  (cytoplasm)
   Genes: LAP2

5. leukotriene A4 hydrolase
   H2O + leukotriene A4 <-> leukotriene B4  (cytoplasm)
   Genes: LAP2

6. leukotriene A4 hydrolase
   H2O + leukotriene A4 <-> leukotriene B4  (cytoplasm)
   Genes: LAP2